AGORA2 Edwardsiella tarda DT: N-glycan degradation
Organism: Edwardsiella tarda DT
8 reactions and 9 genes.

1. CMP-N-acetylneuraminate:alpha-N-acetylneuraminyl-2,3-beta-D-galactoside alpha-2,8-N-acetylneuraminyltransferase
   CMP-N-acetyl-beta-neuraminate(2-) + alpha-N-acetylneuraminosyl-(2->3)-beta-D-galactosyl-(1->4)-beta-D-glucosylceramide(1-) ⇌ CMP + GD3 + H+  (cytosol)
   Genes: WP_035602134.1 or ETDT_RS01650

2. CMP-N-acetylneuraminate:alpha-N-acetylneuraminyl-2,3-beta-D-galactoside alpha-2,8-N-acetylneuraminyltransferase
   alpha-N-Acetylneuraminyl-2,3-beta-D-galactosyl-R + CMP-N-acetyl-beta-neuraminate(2-) ⇌ alpha-N-Acetylneuraminyl-2,8-alpha-N-acetylneuraminyl-2,3-beta-D- galactosyl-R + CMP + H+  (cytosol)
   Genes: ETDT_RS01650 or WP_035602134.1

3. Acylneuraminyl hydrolase
   N-acetylneuraminate + GT1b ⇌ GQ1 + H2O  (cytosol)
   Genes: WP_035602227.1 or ETDT_RS07055 or WP_035606779.1

4. Acylneuraminyl hydrolase
   N-acetylneuraminate + D-galactosyl-N-acylsphingosine + H+ ⇌ N-Acetylneuraminyl-Galactosylceramide + H2O  (cytosol)
   Genes: ETDT_RS07055 or WP_035602227.1 or WP_035606779.1

5. beta-D-mannoside mannohydrolase
   beta-D-Mannoside + H2O ⇌ D-Mannose + ROH  (cytosol)
   Genes: ETDT_RS13010

6. Dolichyl-beta-D-mannosyl-phosphate dolichylphosphohydrolase
   Dolichyl phosphate D-mannose, human liver homolog + 10 H2O ⇌ dolichyl phosphate(2-) + 10 H+ + 10 D-Mannose  (cytosol)
   Genes: WP_035602921.1

7. D-Glucoside glucohydrolase, EC 3.2.1.20, 3.2.1.22
   D-Glucoside + H2O ⇌ D-glucose + ROH  (cytosol)
   Genes: ETDT_RS13010

8. UDP-alpha-D-galactose:D-galactosyl-(1->4)-beta-D-glucosyl-R 3-beta-galactosyltransferase
   D-Galactosyl-1,4-beta-D-glucosyl-R + UDP-D-galactose(2-) ⇌ D-Galactosyl-1,3-beta-D-galactosyl-1,4-beta-D-glucosyl-R + H+ + UDP  (cytosol)
   Genes: WP_035605625.1 or ETDT_RS11515